Generated by homology with MetaCyc database (JunGeng/Microbiota-D3): L-lysine biosynthesis VI
Organism: Phocaeicola dorei DSM 17855
6 reactions and 7 genes.

- L-aspartate 4-semialdehyde + pyruvate => (2S,4S)-4-hydroxy-2,3,4,5-tetrahydrodipicolinate + H+ + H2O in the system. 4-hydroxy-tetrahydrodipicolinate synthase (EC 4.3.3.7), encoded by dapA [WP_007835384.1]. PMID 20503968. KEGG R10147, R02292.
- L,L-diaminopimelate <=> meso-diaminopimelate in the system. diaminopimelate epimerase (EC 5.1.1.7), encoded by dapF [WP_007838320.1]. Rhea 15396; KEGG R02735.
- meso-diaminopimelate + H+ => CO2 + L-lysine in the system. diaminopimelate decarboxylase (EC 4.1.1.20), encoded by lysA [WP_007832610.1]. Rhea 15102; KEGG R00451.
- ATP + L-aspartate => ADP + L-aspartyl-4-phosphate in the system. aspartate kinase;aspartokinase (EC 2.7.2.4), encoded by GKD17_RS14395 [WP_005841213.1] or thrA [WP_022185657.1]. Rhea 23779; KEGG R00480.
- L-aspartate 4-semialdehyde + NADP+ + phosphate <=> L-aspartyl-4-phosphate + NADPH + H+ in the system. aspartate semialdehyde dehydrogenase;aspartate-beta-semialdehyde dehydrogenase;aspartate-semialdehyde dehydrogenase (EC 1.2.1.11), encoded by GKD17_RS17250 [WP_005853694.1]. Rhea 24287; KEGG R02291.
- 2-oxoglutarate + L,L-diaminopimelate <=> (S)-2,3,4,5-tetrahydrodipicolinate + L-glutamate + H+ + H2O in the system. L,L-diaminopimelate aminotransferase (EC 2.6.1.83), encoded by GKD17_RS08495 [WP_007838319.1]. Rhea 23991; KEGG R07613.

Genes: dapA, dapF, lysA, GKD17_RS14395, thrA, GKD17_RS17250, GKD17_RS08495